PENTOSE PHOSPHATE PATHWAY in an organism or community that the file does not name
Subsystem of reduced_model_ZeLa_P6_Bio144 (LewisLabUCSD/iCHO3K), a genome-scale metabolic model of an organism or community that the file does not name. It holds 35 reactions and 31 genes.

- NADP+ + d-gluconate <-> H+ + NADPH + 5-dehydro-d-gluconate in the cytosol. 5-dehydro-D-gluconate reductase (EC 1.1.1, 1.1.1.69), no gene assigned.
- NAD+ + d-gluconate <-> H+ + NADH + 5-dehydro-d-gluconate in the cytosol. GapFill-R01738, encoded by Akr1b1 or Akr1b8.
- H+ + NADPH + l-arabinose -> NADP+ + l arabinitol c5h12o5 in the cytosol. arabinose reductase (EC 1.1.1.2, 1.1.1.21), encoded by Akr1b8 or Akr1b1 or LOC100757262 or LOC100758120.
- NAD+ + l arabinitol c5h12o5 <-> H+ + NADH + l-xylulose in the cytosol. L-arabinitol 4-dehydrogenase (EC 1.1.1.12), no gene assigned.
- H+ + NADPH + l-xylulose <-> NADP+ + xylitol c5h12o5 in the cytosol. xylulose reductase (EC 1.1.1.10), encoded by Dcxr.
- H+ + NADPH + aldehydo-d-xylose <-> NADP+ + xylitol c5h12o5 in the cytosol. Xylitol:NADP+ Oxidoreductase, encoded by Akr1b1 or Akr1b8 or LOC100757262 or LOC100758120.
- NAD+ + xylitol c5h12o5 <-> H+ + NADH + d-xylulose in the cytosol. xylitol dehydrogenase (D-xyulose-forming), no gene assigned.
- atp c10h12n5o13p3 [cytosol] + d-gluconate [cytosol] <-> H+ [cytosol] + adp c10h12n5o10p2 [cytosol] + 6-phospho-d-gluconate [endoplasmic reticulum]. Gluconokinase, encoded by Idnk or LOC103158792.
- 6-phospho-d-gluconate + NADP+ -> co2 + NADPH + d-ribulose 5-phosphate(2-) in the endoplasmic reticulum. phosphogluconate dehydrogenase, endoplasmic reticulum (EC 1.1.1.351, 1.1.1.44), encoded by Pgd.
- alpha-d-ribose 5-phosphate <-> d-ribulose 5-phosphate(2-) in the endoplasmic reticulum. D-Ribose-5-phosphate ketol-isomerase Pentose phosphate pathway EC:5.3.1.6, encoded by LOC100763768 or Rpia or LOC100774704.
- atp c10h12n5o13p3 + deoxyribose c5h10o4 -> H+ + adp c10h12n5o10p2 + 2-deoxy-d-ribose 5-phosphate in the cytosol. Deoxyribokinase (EC 2.7.1.15), encoded by Rbks.
- 2-deoxy-d-ribose 1-phosphate <-> 2-deoxy-d-ribose 5-phosphate in the cytosol. 2-Deoxy-D-ribose 1-phosphate 1,5-phosphomutase Pentose phosphate pathway EC:5.4.2.7, encoded by Pgm2.
- d-glucose 6-phosphate + NAD+ <-> H+ + 6-phospho-d-glucono-1,5-lactone + NADH in the endoplasmic reticulum. glucose-6-phosphate dehydrogenase, endoplasmic reticulum, encoded by H6pd or G6pd.
- d-glucose 6-phosphate + NADP+ <-> H+ + 6-phospho-d-glucono-1,5-lactone + NADPH in the endoplasmic reticulum. glucose 6-phosphate dehydrogenase, endoplasmic reticulum, encoded by H6pd or G6pd.
- h2o + 6-phospho-d-glucono-1,5-lactone -> H+ + 6-phospho-d-gluconate in the endoplasmic reticulum. 6-phosphogluconolactonase, endoplasmic reticulum (EC 3.1.1.31), encoded by H6pd.
- 3 NADP+ + 3 d-glucose 6-phosphate -> 3 H+ + 3 NADPH + 3 6-phospho-d-glucono-1,5-lactone in the cytosol. Glucose 6-Phosphate Dehydrogenase (EC 1.1.1.363, 1.1.1.49), encoded by G6pd.
- h2o + 6-phospho-d-glucono-1,5-lactone -> H+ + 6-phospho-d-gluconate in the cytosol. 6-phosphogluconolactonase (EC 3.1.1.31), encoded by Pgls.
- NAD+ + 6-phospho-d-gluconate <-> NADH + co2 + d-ribulose 5-phosphate(2-) in the cytosol. GAUGE-R10221, encoded by Pgd.
- d-ribulose 5-phosphate(2-) <-> d-xylulose 5-phosphate(2-) in the cytosol. ribulose 5-phosphate 3-epimerase (EC 5.1.3.1), encoded by Rpe.
- alpha-d-ribose 5-phosphate + d-xylulose 5-phosphate(2-) <-> glyceraldehyde 3-phosphate + sedoheptulose 7-phosphate in the cytosol. transketolase (EC 2.2.1.1), encoded by Tktl1 or Tkt or Tktl2.
- glyceraldehyde 3-phosphate + sedoheptulose 7-phosphate <-> d-fructose 6-phosphate + d-erythrose 4-phosphate in the cytosol. transaldolase (EC 2.2.1.2), encoded by Taldo1 or LOC100773203.
- d-xylulose 5-phosphate(2-) + d-erythrose 4-phosphate <-> d-fructose 6-phosphate + glyceraldehyde 3-phosphate in the cytosol. transketolase (EC 2.2.1.1), encoded by Tktl1 or Tkt or Tktl2.
- alpha-d-ribose 5-phosphate <-> d-ribulose 5-phosphate(2-) in the cytosol. ribose-5-phosphate isomerase (EC 5.3.1.6), encoded by LOC100763768 or Rpia or LOC100774704.
- NADP+ + 6-phospho-d-gluconate -> co2 + NADPH + d-ribulose 5-phosphate(2-) in the cytosol. phosphogluconate dehydrogenase (EC 1.1.1.351, 1.1.1.44), encoded by Pgd.
- NAD+ + l-gulonate <-> H+ + NADH + 3-dehydro-l-gulonate in the cytosol. L-gulonate 3-dehydrogenase (EC 1.1.1.45), encoded by Cryl1.
- H+ + 3-dehydro-l-gulonate -> co2 + l-xylulose in the cytosol. dehydro-L-gulonate decarboxylase (EC 4.1.1.34), no gene assigned.
- alpha-d-ribose 1-phosphate <-> alpha-d-ribose 5-phosphate in the cytosol. phosphopentomutase (EC 5.4.2, 5.4.2.2, 5.4.2.7), encoded by Pgm1 or Pgm2.
- atp c10h12n5o13p3 + alpha-d-ribose 5-phosphate <-> amp c10h12n5o7p + H+ + 5-phospho-alpha-d-ribose 1-diphosphate in the cytosol. phosphoribosylpyrophosphate synthetase (EC 2.7.6.1), encoded by Prps2 or LOC100759137 or Prps1 or LOC100762070.
- H+ + NADH + d-ribose <-> NAD+ + ribitol in the cytosol. Ribitol:NAD+ 2-oxidoreductase Pentose and glucuronate interconversions EC:1.1.1.56 (EC 1.1.1.21), no gene assigned.
- NAD+ + ribitol <-> H+ + NADH + d-ribulose in the cytosol. GapFill-R01895, encoded by Sord.
- atp c10h12n5o13p3 + d-ribulose -> H+ + adp c10h12n5o10p2 + d-ribulose 5-phosphate(2-) in the cytosol. D-ribulokinase, encoded by Fggy.
- atp c10h12n5o13p3 + d-ribose -> H+ + adp c10h12n5o10p2 + alpha-d-ribose 5-phosphate in the cytosol. ribokinase (EC 2.7.1.15), encoded by Rbks.
- atp c10h12n5o13p3 + d-gluconate -> H+ + adp c10h12n5o10p2 + 6-phospho-d-gluconate in the cytosol. Gluconokinase, encoded by Idnk or LOC103158792.
- h2o + udp-d-glucuronate -> 2 H+ + d-glucuronate 1-phosphate + ump c9h11n2o9p in the cytosol. UDPglucuronate uridine-monophosphohydrolase, encoded by Nudt14.
- h2o + d-glucuronate 1-phosphate -> phosphate + d-glucuronate in the cytosol. Glucuronate 1-phosphate phosphatase, no gene assigned.